A KEGG organism pathway
Organism: Enterococcus faecalis 7L76 (Prokaryotes > Bacteria > Bacilli > Enterococcus)
Derived from the reference map by orthology, which does not show that the pathway is active here.

[Reactions]
Pyruvate + L-Aspartate 4-semialdehyde => (2S,4S)-4-Hydroxy-2,3,4,5-tetrahydrodipicolinate. L-Aspartate 4-semialdehyde + Pyruvate <=> (2S,4S)-4-Hydroxy-2,3,4,5-tetrahydrodipicolinate + H2O (R10147, EC 4.3.3.7). Catalysed by 4-hydroxy-tetrahydrodipicolinate synthase: ENT_06090.
(2S,4S)-4-Hydroxy-2,3,4,5-tetrahydrodipicolinate => 2,3,4,5-Tetrahydrodipicolinate. 2,3,4,5-Tetrahydrodipicolinate + NAD+ + H2O <=> (2S,4S)-4-Hydroxy-2,3,4,5-tetrahydrodipicolinate + NADH + H+ (R04198, EC 1.17.1.8). Catalysed by 4-hydroxy-tetrahydrodipicolinate reductase: ENT_09470.
(2S,4S)-4-Hydroxy-2,3,4,5-tetrahydrodipicolinate => 2,3,4,5-Tetrahydrodipicolinate. 2,3,4,5-Tetrahydrodipicolinate + NADP+ + H2O <=> (2S,4S)-4-Hydroxy-2,3,4,5-tetrahydrodipicolinate + NADPH + H+ (R04199, EC 1.17.1.8). Catalysed by 4-hydroxy-tetrahydrodipicolinate reductase: ENT_09470.

[Other genes on the map]
ENT_06080: aspartate semialdehyde dehydrogenase [K00133; EC 1.2.1.11]

This pathway is Monobactam biosynthesis - Enterococcus faecalis 7L76.
KEGG pathway ene00261
Class: Metabolism > Biosynthesis of other secondary metabolites
